Cardiolipin Biosynthesis CL(22:5(4Z,7Z,10Z,13Z,16Z)/20:4(5Z,8Z,11Z,14Z)/22:5(7Z,10Z,13Z,16Z,19Z)/16:0) (SMP0095429, PW096450)

Organism: Rattus norvegicus
Category: Metabolic

Summary:
Cardiolipin (CL) is an important component of the inner mitochondrial membrane where it constitutes about 20% of the total lipid composition. It is essential for the optimal function of numerous enzymes that are involved in mitochondrial energy metabolism (Wikipedia). Cardiolipin biosynthesis occurs mainly in the mitochondria, but there also exists an alternative synthesis route for CDP-diacylglycerol that takes place in the endoplasmic reticulum. This second route may supplement this pathway. All membrane-localized enzymes are coloured dark green in the image. First, dihydroxyacetone phosphate (or glycerone phosphate) from glycolysis is used by the cytosolic enzyme glycerol-3-phosphate dehydrogenase [NAD(+)] to synthesize sn-glycerol 3-phosphate. Second, the mitochondrial outer membrane enzyme glycerol-3-phosphate acyltransferase esterifies an acyl-group to the sn-1 position of sn-glycerol 3-phosphate to form 1-acyl-sn-glycerol 3-phosphate (lysophosphatidic acid or LPA). Third, the enzyme 1-acyl-sn-glycerol-3-phosphate acyltransferase converts LPA into phosphatidic acid (PA or 1,2-diacyl-sn-glycerol 3-phosphate) by esterifying an acyl-group to the sn-2 position of the glycerol backbone. PA is then transferred to the inner mitochondrial membrane to continue cardiolipin synthesis. Fourth, magnesium-dependent phosphatidate cytidylyltransferase catalyzes the conversion of PA into CDP-diacylglycerol. Fifth, CDP-diacylglycerol--glycerol-3-phosphate 3-phosphatidyltransferase synthesizes phosphatidylglycerophosphate (PGP). Sixth, phosphatidylglycerophosphatase and protein-tyrosine phosphatase dephosphorylates PGP to form phosphatidylglycerol (PG). Last, cardiolipin synthase catalyzes the synthesis of cardiolipin by transferring a phosphatidyl group from a second CDP-diacylglycerol to PG. It requires a divalent metal cation cofactor.

Steps:
1. NADH + Dihydroxyacetone phosphate + Hydrogen Ion => NAD + Glycerol 3-phosphate; catalyst: Glycerol-3-phosphate dehydrogenase [NAD(+)], cytoplasmic (Gpd1l)
2. Osbondoyl-CoA + Glycerol 3-phosphate => Coenzyme A + LPA(22:5(4Z,7Z,10Z,13Z,16Z)/0:0); catalyst: Glycerol-3-phosphate acyltransferase 2, mitochondrial (Gpat2)
3. Arachidonyl-CoA + LPA(22:5(4Z,7Z,10Z,13Z,16Z)/0:0) => Coenzyme A + PA(22:5(4Z,7Z,10Z,13Z,16Z)/20:4(5Z,8Z,11Z,14Z)); catalyst: 1-acylglycerol-3-phosphate O-acyltransferase 1
4. Transport: PA(22:5(4Z,7Z,10Z,13Z,16Z)/20:4(5Z,8Z,11Z,14Z)) [Mitochondrial Outer Membrane] => PA(22:5(4Z,7Z,10Z,13Z,16Z)/20:4(5Z,8Z,11Z,14Z)) [Mitochondrial Inner Membrane]
5. Cytidine triphosphate + PA(22:5(4Z,7Z,10Z,13Z,16Z)/20:4(5Z,8Z,11Z,14Z)) => CDP-DG(22:5(4Z,7Z,10Z,13Z,16Z)/20:4(5Z,8Z,11Z,14Z)) + Pyrophosphate; catalyst: Phosphatidate cytidylyltransferase (Cds2); EC 2.7.7.41
6. CDP-DG(22:5(4Z,7Z,10Z,13Z,16Z)/20:4(5Z,8Z,11Z,14Z)) + Glycerol 3-phosphate => Cytidine monophosphate + PGP(22:5(4Z,7Z,10Z,13Z,16Z)/20:4(5Z,8Z,11Z,14Z)); catalyst: CDP-diacylglycerol--glycerol-3-phosphate 3-phosphatidyltransferase (Pgs1); EC 2.7.8.5
7. Water + PGP(22:5(4Z,7Z,10Z,13Z,16Z)/20:4(5Z,8Z,11Z,14Z)) => PG(22:5(4Z,7Z,10Z,13Z,16Z)/20:4(5Z,8Z,11Z,14Z)) + Phosphate; catalyst: Phosphatidylglycerophosphatase and protein-tyrosine phosphatase 1 (Ptpmt1)
8. PG(22:5(4Z,7Z,10Z,13Z,16Z)/20:4(5Z,8Z,11Z,14Z)) + CDP-DG(22:5(7Z,10Z,13Z,16Z,19Z)/16:0) => Cytidine monophosphate + CL(22:5(4Z,7Z,10Z,13Z,16Z)/20:4(5Z,8Z,11Z,14Z)/22:5(7Z,10Z,13Z,16Z,19Z)/16:0); catalyst: Cardiolipin synthase (CMP-forming) (Crls1)

Linked pathways:
Glycolysis via Dihydroxyacetone phosphate

Proteins:
Phosphatidate cytidylyltransferase (Cds2, G3V8W2); Phosphatidylglycerophosphatase and protein-tyrosine phosphatase 1 (Ptpmt1, G3V7B6); CDP-diacylglycerol--glycerol-3-phosphate 3-phosphatidyltransferase (Pgs1, D4A5W8); Cardiolipin synthase (CMP-forming) (Crls1, Q5U2V5); Glycerol-3-phosphate dehydrogenase [NAD(+)] (Gpd1l, D3ZAP9); Glycerol-3-phosphate acyltransferase 2, mitochondrial (Gpat2, D3ZI76); 1-acylglycerol-3-phosphate O-acyltransferase 1

Metabolites:
Arachidonyl-CoA; CDP-DG(22:5(4Z,7Z,10Z,13Z,16Z)/20:4(5Z,8Z,11Z,14Z)); CDP-DG(22:5(7Z,10Z,13Z,16Z,19Z)/16:0); CL(22:5(4Z,7Z,10Z,13Z,16Z)/20:4(5Z,8Z,11Z,14Z)/22:5(7Z,10Z,13Z,16Z,19Z)/16:0); Coenzyme A; Cytidine monophosphate; Cytidine triphosphate; Dihydroxyacetone phosphate; Glycerol 3-phosphate; Hydrogen Ion; LPA(22:5(4Z,7Z,10Z,13Z,16Z)/0:0); NAD; NADH; Osbondoyl-CoA; PA(22:5(4Z,7Z,10Z,13Z,16Z)/20:4(5Z,8Z,11Z,14Z)); PG(22:5(4Z,7Z,10Z,13Z,16Z)/20:4(5Z,8Z,11Z,14Z)); PGP(22:5(4Z,7Z,10Z,13Z,16Z)/20:4(5Z,8Z,11Z,14Z)); Phosphate; Pyrophosphate; Water